Nostoc-punctiforme (paromita98/RECONSTRUCTION-OF-GENOME-SCALE-METABOLIC-MODEL): chlorophyll a biosynthesis II
Organism: Nostoc punctiforme
5 reactions and 3 genes.

1. geranylgeranyl reductase, EC 1.3.1.83
   3 H+ + 3 NADPH + Geranylgeranyl diphosphate => 3 NADP + Phytyl diphosphate  (cytosol)
   Genes: NC_010628_1_4687811_4688986
   KEGG R02063; MetaNetX MNXR100111

2. chlorophyllide-a:phytyl-diphosphate phytyltransferase, EC 2.5.1.62
   H+ + Phytyl diphosphate + Chlorophyllide <=> PPi + Chlorophyll a  (cytosol)
   Genes: NC_010628_1_5630420_5629482
   KEGG R06284; MetaNetX MNXR110108

3. chlorophyllide-b:phytyl-diphosphate phytyltransferase, EC 2.5.1.62
   Phytyl diphosphate + Chlorophyllide b <=> PPi + H+ + Chlorophyll b  (cytosol)
   Genes: NC_010628_1_5630420_5629482

4. chlorophyllide-a:NADP+ oxidoreductase, EC 1.3.1.75
   H+ + NADPH + Divinyl chlorophyllide a => NADP + Chlorophyllide  (cytosol)
   Genes: NC_010628_1_1003609_1004481
   KEGG R06272; MetaNetX MNXR110103

5. chlorophyllide-a:NADP+ oxidoreductase, EC 1.3.1.75
   H+ + NADPH + Divinylprotochlorophyllide => NADP + Protochlorophyllide  (cytosol)
   Genes: NC_010628_1_1003609_1004481
   MetaNetX MNXR97825

Genes: NC_010628_1_4687811_4688986, NC_010628_1_1003609_1004481, NC_010628_1_5630420_5629482